One subsystem of Generated by homology with MetaCyc database (JunGeng/Microbiota-D3), a genome-scale metabolic model of Parabacteroides distasonis ATCC 8503: 3 reactions and 5 genes.

1. arginosuccinate synthetase;argininosuccinate synthase, EC 6.3.4.5
   ATP + L-aspartate + L-citrulline => AMP + L-arginino-succinate + diphosphate + H+  (system)
   Genes: WP_005855223.1

2. argininosuccinate lyase;argininosuccinase, EC 4.3.2.1
   L-arginino-succinate <=> L-arginine + fumarate  (system)
   Genes: WP_012056135.1

3. carbamoyl phosphate synthase;carbamoyl-phosphate synthetase;carbamoyl phosphate synthetase;glutamine-dependent carbamoyl-phosphate synthase;carbamoyl-phosphate synthase (glutamine-hydrolysing), EC 6.3.5.5
   2 ATP + L-glutamine + hydrogencarbonate + H2O => 2 ADP + carbamoyl phosphate + L-glutamate + 2 H+ + phosphate  (system)
   Genes: carB or WP_005859594.1 or WP_011966077.1

Subsystem: L-arginine biosynthesis I (via L-ornithine)